AGORA2 Streptococcus agalactiae FSL S3 005: Nucleotide interconversion
Organism: Streptococcus agalactiae FSL S3 005
71 reactions and 50 genes.

reaction | equation | compartment | EC | gene rule | PMID
2,3-Cyclic UMP 3-nucleotidohydrolase | 2,3-cyclic UMP(1-) + Water -> 3-UMP(2-) + proton | cytosol | 3.1.4.16 | WP_000033915.1 or SAG0046_RS115165 | -
2,3-Cyclic CMP 3-nucleotidohydrolase | 2,3-Cyclic CMP + Water -> 3-cmp + proton | cytosol | 3.1.4.16 | SAG0046_RS115165 or WP_000033915.1 | -
2,3-Cyclic AMP 3-nucleotidohydrolase | 2,3-Cyclic AMP + Water -> 3-AMP(2-) + proton | cytosol | 3.1.4.16 | WP_000033915.1 or SAG0046_RS115165 | -
2,3-Cyclic GMP 3-nucleotidohydrolase | 2,3-Cyclic GMP + Water -> 3-GMP + proton | cytosol | 3.1.4.16 | SAG0046_RS115165 or WP_000033915.1 | -
Adenylate Kinase | AMP + ATP <-> 2 ADP | cytosol | 2.7.4.3 | 1154804.3.1472_17.peg | -
Adentylate Kinase (GTP) | AMP + GTP <-> ADP + GDP | cytosol | 2.7.4.10, 2.7.4.4 | 1154804.3.1472_17.peg | -
Adenylate Cyclase | ATP -> 3,5-cyclic AMP(1-) + Diphosphate | cytosol | 4.6.1.1 | (SAG0046_RS118710 or WP_000149079.1) or (SAG0046_RS118710 or WP_000149079.1) | -
ADPribose Diphosphatase | ADPribose + Water -> AMP + 2 proton + alpha-D-Ribose 5-phosphate | cytosol | 3.6.1.13 | SAG0046_RS118865 or QOR44_RS07540 [WP_000344991.1] | -
3, 5-Bisphosphate Nucleotidase | Water + adenosine 3,5-bismonophosphate(4-) -> AMP + hydrogenphosphate | cytosol | 3.1.3.7, 3.1.3.97 | - | -
ATPcytidine 5-Phosphotransferase | ATP + Cytidine -> ADP + CMP + proton | cytosol | 2.7.1.213, 2.7.1.48 | SAG0046_RS116780 or udk [WP_001227823.1] | -
cytidine kinase (GTP) | Cytidine + GTP -> CMP + GDP + proton | cytosol | 2.7.1.213, 2.7.1.48 | SAG0046_RS116780 or udk [WP_001227823.1] | -
Cytidylate Kinase (CMP) | ATP + CMP <-> ADP + CDP | cytosol | 2.7.4.14, 2.7.4.25 | SAG0046_RS120850 or WP_001084715.1 | -
adenylate kinase (CTP) | AMP + CTP <-> ADP + CDP | cytosol | - | 1154804.3.1472_17.peg | -
Nucleoside-Diphosphate Kinase (ATP:CDP) | ATP + CDP <-> ADP + CTP | cytosol | 2.7.4.6 | SAG0046_RS116150 or ndk [WP_000438313.1] | -
ribonucleoside-triphosphate reductase (CTP) | CTP + Reduced thioredoxin -> dCTP + Water + Oxidized thioredoxin | cytosol | 1.17.4.2 | SAG0046_RS119920 | -
adenylate kinase (dCTP) | AMP + dCTP <-> ADP + dCDP | cytosol | - | 1154804.3.1472_17.peg | -
Cytidylate Kinase (dCMP) | ATP + dCMP <-> ADP + dCDP | cytosol | 2.7.4.13, 2.7.4.14, 2.7.4.25 | WP_001084715.1 or SAG0046_RS120850 | -
Nucleoside-Diphosphate Kinase (ATP:dCDP) | ATP + dCDP <-> ADP + dCTP | cytosol | 2.7.4.6 | SAG0046_RS116150 or ndk [WP_000438313.1] | -
Ribonucleoside-Diphosphate Reductase (CDP) | CDP + Reduced thioredoxin -> dCDP + Water + Oxidized thioredoxin | cytosol | 1.17.4.1 | (SAG0046_RS115160 or SAG0046_RS116060) and (SAG0046_RS116055 or SAG0046_RS115930) and (SAG0046_RS115925 or SAG0046_RS116065) | -
Deoxyuridine Kinase (ATP:Deoxyuridine) | ATP + Deoxyuridine -> ADP + dUMP + proton | cytosol | 2.7.1.145, 2.7.1.21 | SAG0046_RS118625 or QOR44_RS05390 [WP_000068109.1] | -
Thymidylate Synthase | dUMP + 5,10-Methylenetetrahydrofolate -> 7,8-Dihydrofolate + dTMP | cytosol | 2.1.1.45 | 1154804.3.1721_20.peg | -
DTMP Kinase | ATP + dTMP -> ADP + dTDP | cytosol | 2.7.4.12, 2.7.4.13, 2.7.4.9 | WP_000715592.1 or SAG0046_RS117880 | -
adenylate kinase (dTTP) | AMP + dTTP <-> ADP + dTDP | cytosol | - | 1154804.3.1472_17.peg | -
Nucleoside-Diphosphate Kinase (ATP:dTDP) | ATP + dTDP <-> ADP + dTTP | cytosol | 2.7.4.6 | SAG0046_RS116150 or ndk [WP_000438313.1] | -
ATP:dUMP Phosphotransferase | ATP + dUMP <-> ADP + dUDP | cytosol | 3.2.1.18 | gmk [WP_000003861.1] or SAG0046_RS119305 | -
adenylate kinase (dUTP) | AMP + dUTP <-> ADP + dUDP | cytosol | - | 1154804.3.1472_17.peg | -
Nucleoside-Diphosphate Kinase (ATP:dUDP) | ATP + dUDP <-> ADP + dUTP | cytosol | 2.7.4.6 | SAG0046_RS116150 or ndk [WP_000438313.1] | -
Deoxyuridine Phosphorylase | Deoxyuridine + hydrogenphosphate <-> 2-Deoxy-D-ribose 1-phosphate + uracil | cytosol | 2.4.2.1, 2.4.2.2, 2.4.2.3, 2.4.2.4 | (SAG0046_RS113330 or SAG0046_RS113340) or (WP_000173383.1 or deoD [WP_000022113.1]) | -
Inosine hydrolase | Water + Inosine -> Hypoxanthine + D-ribose | cytosol | 3.2.2.8 | WP_001114604.1 | -
Nucleoside-Diphosphate Kinase (ATP:GDP) | ATP + GDP <-> ADP + GTP | cytosol | 2.7.4.6 | SAG0046_RS116150 or ndk [WP_000438313.1] | -
Nucleoside-Diphosphate Kinase (ATP:DIDP) | ATP + dIDP <-> ADP + dITP(4-) | cytosol | 2.7.4.6 | ndk [WP_000438313.1] | -
Nucleoside-Diphosphate Kinase (ATP:UDP) | ATP + UDP <-> ADP + UTP | cytosol | 2.7.4.6 | 1154804.3.1078_16.peg | -
CTP Synthase (NH3) | ATP + Ammonium + UTP -> ADP + CTP + 2 proton + hydrogenphosphate | cytosol | 6.3.4.2 | SAG0046_RS114505 or (WP_000514047.1 or SAG0046_RS115310) | -
UTPcytidine 5-phosphotransferase | Cytidine + UTP -> CMP + proton + UDP | cytosol | 2.7.1.48 | SAG0046_RS116780 or udk [WP_001227823.1] | -
ribonucleoside-triphosphate reductase (UTP) | Reduced thioredoxin + UTP -> dUTP + Water + Oxidized thioredoxin | cytosol | 1.17.4.2 | SAG0046_RS119920 | -
Uridine triphosphate:AMP phosphotransferase | AMP + UTP <-> ADP + UDP | cytosol | 2.7.4.10 | 1154804.3.1472_17.peg | -
ATP:nucleoside-phosphate phosphotransferase | ATP + Nucleoside phosphate <-> ADP + Nucleoside diphosphate | cytosol | - | gmk [WP_000003861.1] or SAG0046_RS119305 | -
5-Nucleotidase (AMP) | AMP + Water -> Adenosine + hydrogenphosphate | cytosol | 3.1.3.5 | SAG0046_RS112915 | -
Adenosine Kinase | Adenosine + ATP -> ADP + AMP + proton | cytosol | 2.7.1.20, 2.7.1.74 | SAG0046_RS119060 or coaE [WP_000930246.1] | -
Purine-Nucleoside Phosphorylase (Adenosine) | Adenosine + hydrogenphosphate <-> Adenine + alpha-D-Ribose 1-phosphate | cytosol | 2.4.2.1 | (SAG0046_RS113330 or SAG0046_RS113340) or (deoD [WP_000022113.1] or WP_000173383.1) | -
Purine-Nucleoside Phosphorylase (Xanthosine) | hydrogenphosphate + xanthosine <-> alpha-D-Ribose 1-phosphate + Xanthine | cytosol | 2.4.2.-, 2.4.2.1 | (SAG0046_RS113330 or SAG0046_RS113340) or (deoD [WP_000022113.1] or WP_000173383.1) | -
Ribonucleoside-Diphosphate Reductase (ADP) | ADP + Reduced thioredoxin -> dADP + Water + Oxidized thioredoxin | cytosol | 1.17.4.1 | (SAG0046_RS116060 or SAG0046_RS115160) and (SAG0046_RS115930 or SAG0046_RS116055) and (SAG0046_RS115925 or SAG0046_RS116065) | -
adenylate kinase (dATP) | AMP + dATP <-> ADP + dADP | cytosol | - | 1154804.3.1472_17.peg | -
guanylate kinase (GMPdATP) | dATP + GMP <-> dADP + GDP | cytosol | 2.7.4.8 | SAG0046_RS119305 or gmk [WP_000003861.1] | -
Nucleoside-Diphosphate Kinase (ATP:dADP) | ATP + dADP <-> ADP + dATP | cytosol | 2.7.4.6 | SAG0046_RS116150 or ndk [WP_000438313.1] | -
ATP:AMP Phosphotransferase Ec:2.7.4.11 | ATP + dAMP(2-) <-> ADP + dADP | cytosol | 2.7.4.11 | WP_001050420.1 or SAG0046_RS114200 | -
Ribonucleoside-Diphosphate Reductase (GDP) | GDP + Reduced thioredoxin -> dGDP + Water + Oxidized thioredoxin | cytosol | 1.17.4.1 | (SAG0046_RS115925 or SAG0046_RS116065) and (SAG0046_RS116055 or SAG0046_RS115930) and (SAG0046_RS116060 or SAG0046_RS115160) | -
adenylate kinase (dGTP) | AMP + dGTP <-> ADP + dGDP | cytosol | - | 1154804.3.1472_17.peg | -
Deoxyguanylate Kinase (dGMP:ATP) | ATP + dGMP <-> ADP + dGDP | cytosol | 2.7.4.12, 2.7.4.13, 2.7.4.8 | (gmk [WP_000003861.1] or SAG0046_RS119305) or (gmk [WP_000003861.1] or SAG0046_RS119305) | -
Nucleoside-Diphosphate Kinase (ATP:dGDP) | ATP + dGDP <-> ADP + dGTP | cytosol | 2.7.4.6 | SAG0046_RS116150 or ndk [WP_000438313.1] | -
Nucleoside triphosphate tripolyhydrolase | dGTP + Water -> Deoxyguanosine + triphosphate(5-) | cytosol | 3.1.5.1 | SAG0046_RS113870 | -
ATP:Deoxyguanosine 5-Phosphotransferase | ATP + Deoxyguanosine -> ADP + dGMP + proton | cytosol | 2.7.1.113 | (SAG0046_RS118790 and (SAG0046_RS118790 or QOR44_RS08895 [WP_000909522.1])) or SAG0046_RS118790 | -
5-Nucleotidase (dGMP) | dGMP + Water -> Deoxyguanosine + hydrogenphosphate | cytosol | 3.1.3.5, 3.1.3.89 | SAG0046_RS112915 | -
adenylate kinase (Inorganic triphosphate) | AMP + triphosphate(5-) <-> ADP + Diphosphate | cytosol | 2.7.4.3 | WP_001050420.1 or SAG0046_RS114200 | -
Ribonucleoside-Diphosphate Reductase (UDP) | Reduced thioredoxin + UDP -> dUDP + Water + Oxidized thioredoxin | cytosol | 1.17.4.1 | (SAG0046_RS115930 or SAG0046_RS116055) and (SAG0046_RS116060 or SAG0046_RS115160) and (SAG0046_RS116065 or SAG0046_RS115925) | -
ribonucleoside-triphosphate reductase (ATP) | ATP + Reduced thioredoxin -> dATP + Water + Oxidized thioredoxin | cytosol | 1.17.4.2 | SAG0046_RS119920 | -
ribonucleoside-triphosphate reductase (GTP) | GTP + Reduced thioredoxin -> dGTP + Water + Oxidized thioredoxin | cytosol | 1.17.4.2 | SAG0046_RS119920 | -
Thymidine Kinase (ATP:Thymidine) | ATP + Thymidine -> ADP + dTMP + proton | cytosol | 2.7.1.145, 2.7.1.21 | QOR44_RS05390 [WP_000068109.1] or SAG0046_RS118625 | -
UMP Kinase | ATP + UMP <-> ADP + UDP | cytosol | 2.7.4.14, 2.7.4.22, 2.7.4.4 | (SAG0046_RS114200 or WP_001050420.1) or (gmk [WP_000003861.1] or SAG0046_RS119305) | -
Adenylosuccinate Synthase | L-aspartate + GTP + IMP -> N6-(1,2-Dicarboxyethyl)-AMP + GDP + 2 proton + hydrogenphosphate | cytosol | 6.3.4.4 | 1154804.3.533.peg | -
ITPcytidine 5-phosphotransferase | Cytidine + ITP(3-) -> CMP + proton + IDP(3-) | cytosol | 2.7.4.14 | WP_001084715.1 or SAG0046_RS120850 | -
Nucleoside-Diphosphate Kinase (ATP:IDP) | ATP + IDP(3-) <-> ADP + ITP(3-) | cytosol | 2.7.4.6 | SAG0046_RS116150 or ndk [WP_000438313.1] | -
Deoxyadenosine Deaminase | 2-deoxyadenosine + Water + proton -> Deoxyinosine + Ammonium | cytosol | 3.5.4.4 | WP_000189636.1 or SAG0046_RS111965 | -
Deoxyadenosine Kinase | ATP + 2-deoxyadenosine -> ADP + dAMP(2-) + proton | cytosol | 2.7.1.145, 2.7.1.74, 2.7.1.76 | SAG0046_RS118790 and (QOR44_RS08895 [WP_000909522.1] or SAG0046_RS118790) | -
5-Nucleotidase (dAMP) | dAMP(2-) + Water -> 2-deoxyadenosine + hydrogenphosphate | cytosol | 3.1.3.5, 3.1.3.89 | SAG0046_RS112915 | -
Guanylate Kinase (GMP:ATP) | ATP + GMP <-> ADP + GDP | cytosol | 2.7.4.8 | (SAG0046_RS119305 or gmk [WP_000003861.1]) or (SAG0046_RS119305 or gmk [WP_000003861.1]) | -
GMP Reductase | GMP + 2 proton + Nicotinamide adenine dinucleotide phosphate - reduced -> IMP + Nicotinamide adenine dinucleotide phosphate + Ammonium | cytosol | 1.7.1.7 | 1154804.3.565.peg | -
IMP Dehydrogenase | Water + IMP + Nicotinamide adenine dinucleotide -> proton + Nicotinamide adenine dinucleotide - reduced + Xanthosine 5-phosphate | cytosol | 1.1.1.205 | 1154804.3.1768_19.peg | -
GMP Synthase | ATP + L-glutamine + Water + Xanthosine 5-phosphate -> AMP + L-glutamate + GMP + 2 proton + Diphosphate | cytosol | 6.3.5.2 | 1154804.3.684_17.peg | -
5-Nucleotidase (GMP) | GMP + Water -> Guanosine + hydrogenphosphate | cytosol | 3.1.3.5 | SAG0046_RS112915 | -
5-Nucleotidase (XMP) | Water + Xanthosine 5-phosphate -> hydrogenphosphate + xanthosine | cytosol | 3.1.3.5 | SAG0046_RS112915 | -